A KEGG organism pathway
Organism: Ruditapes philippinarum (Manila clam) (Eukaryotes > Animals > other Protostomes > Mollusks) (part 1 of 2)
Derived from the reference map by orthology, which does not show that the pathway is active here.

Reaction sequence 1:
Step 1: Acetyl-[acyl-carrier protein] + Malonyl-[acyl-carrier protein] => Acetoacetyl-[acp]. Acetyl-[acyl-carrier protein] + Malonyl-[acyl-carrier protein] <=> Acetoacetyl-[acp] + CO2 + Acyl-carrier protein (R04355, EC 2.3.1.179, 2.3.1.85). Catalysed by fatty acid synthase, animal type: 132740144, 132757623; 3-oxoacyl-[acyl-carrier-protein] synthase II: 132760545.
Step 2: Acetoacetyl-[acp] => (3R)-3-Hydroxybutanoyl-[acyl-carrier protein]. (3R)-3-Hydroxybutanoyl-[acyl-carrier protein] + NADP+ <=> Acetoacetyl-[acp] + NADPH + H+ (R04533, EC 2.3.1.85). Catalysed by fatty acid synthase, animal type: 132740144, 132757623.
Step 3: (3R)-3-Hydroxybutanoyl-[acyl-carrier protein] => But-2-enoyl-[acyl-carrier protein]. (3R)-3-Hydroxybutanoyl-[acyl-carrier protein] <=> But-2-enoyl-[acyl-carrier protein] + H2O (R04428, EC 2.3.1.85). Catalysed by fatty acid synthase, animal type: 132740144, 132757623.
Step 4: But-2-enoyl-[acyl-carrier protein] => Butyryl-[acp]. Butyryl-[acp] + NADP+ <=> But-2-enoyl-[acyl-carrier protein] + NADPH + H+ (R04430, EC 2.3.1.85, 1.3.1.-). Catalysed by fatty acid synthase, animal type: 132740144, 132757623; mitochondrial enoyl-[acyl-carrier protein] reductase / trans-2-enoyl-CoA reductase: 132753799.
Step 5: Butyryl-[acp] + Malonyl-[acyl-carrier protein] => 3-Oxohexanoyl-[acp]. Butyryl-[acp] + Malonyl-[acyl-carrier protein] <=> 3-Oxohexanoyl-[acp] + CO2 + Acyl-carrier protein (R04952, EC 2.3.1.179, 2.3.1.85). Catalysed by fatty acid synthase, animal type: 132740144, 132757623; 3-oxoacyl-[acyl-carrier-protein] synthase II: 132760545.
Step 6: 3-Oxohexanoyl-[acp] => (3R)-3-Hydroxyhexanoyl-[acyl-carrier protein]. (3R)-3-Hydroxyhexanoyl-[acyl-carrier protein] + NADP+ <=> 3-Oxohexanoyl-[acp] + NADPH + H+ (R04953, EC 2.3.1.85). Catalysed by fatty acid synthase, animal type: 132740144, 132757623.
Step 7: (3R)-3-Hydroxyhexanoyl-[acyl-carrier protein] => trans-Hex-2-enoyl-[acp]. (3R)-3-Hydroxyhexanoyl-[acyl-carrier protein] <=> trans-Hex-2-enoyl-[acp] + H2O (R04954, EC 2.3.1.85). Catalysed by fatty acid synthase, animal type: 132740144, 132757623.
Step 8: trans-Hex-2-enoyl-[acp] => Hexanoyl-[acp]. Hexanoyl-[acp] + NADP+ <=> trans-Hex-2-enoyl-[acp] + NADPH + H+ (R04956, EC 2.3.1.85, 1.3.1.-). Catalysed by fatty acid synthase, animal type: 132740144, 132757623; mitochondrial enoyl-[acyl-carrier protein] reductase / trans-2-enoyl-CoA reductase: 132753799.
Step 9: Hexanoyl-[acp] + Malonyl-[acyl-carrier protein] => 3-Oxooctanoyl-[acp]. Hexanoyl-[acp] + Malonyl-[acyl-carrier protein] <=> 3-Oxooctanoyl-[acp] + CO2 + Acyl-carrier protein (R04957, EC 2.3.1.179, 2.3.1.85). Catalysed by fatty acid synthase, animal type: 132740144, 132757623; 3-oxoacyl-[acyl-carrier-protein] synthase II: 132760545.
Step 10: 3-Oxooctanoyl-[acp] => (3R)-3-Hydroxyoctanoyl-[acyl-carrier protein]. (3R)-3-Hydroxyoctanoyl-[acyl-carrier protein] + NADP+ <=> 3-Oxooctanoyl-[acp] + NADPH + H+ (R04536, EC 2.3.1.85). Catalysed by fatty acid synthase, animal type: 132740144, 132757623.
Step 11: (3R)-3-Hydroxyoctanoyl-[acyl-carrier protein] => trans-Oct-2-enoyl-[acp]. (3R)-3-Hydroxyoctanoyl-[acyl-carrier protein] <=> trans-Oct-2-enoyl-[acp] + H2O (R04537, EC 2.3.1.85). Catalysed by fatty acid synthase, animal type: 132740144, 132757623.
Step 12: trans-Oct-2-enoyl-[acp] => Octanoyl-[acp]. Octanoyl-[acp] + NADP+ <=> trans-Oct-2-enoyl-[acp] + NADPH + H+ (R04959, EC 2.3.1.85, 1.3.1.-). Catalysed by fatty acid synthase, animal type: 132740144, 132757623; mitochondrial enoyl-[acyl-carrier protein] reductase / trans-2-enoyl-CoA reductase: 132753799.
Step 13: Octanoyl-[acp] + Malonyl-[acyl-carrier protein] => 3-Oxodecanoyl-[acp]. Octanoyl-[acp] + Malonyl-[acyl-carrier protein] <=> 3-Oxodecanoyl-[acp] + CO2 + Acyl-carrier protein (R04960, EC 2.3.1.179, 2.3.1.85). Catalysed by fatty acid synthase, animal type: 132740144, 132757623; 3-oxoacyl-[acyl-carrier-protein] synthase II: 132760545.
Step 14: 3-Oxodecanoyl-[acp] => (3R)-3-Hydroxydecanoyl-[acyl-carrier protein]. (3R)-3-Hydroxydecanoyl-[acyl-carrier protein] + NADP+ <=> 3-Oxodecanoyl-[acp] + NADPH (R04534, EC 2.3.1.85). Catalysed by fatty acid synthase, animal type: 132740144, 132757623.
Step 15: (3R)-3-Hydroxydecanoyl-[acyl-carrier protein] => trans-Dec-2-enoyl-[acp]. (3R)-3-Hydroxydecanoyl-[acyl-carrier protein] <=> trans-Dec-2-enoyl-[acp] + H2O (R04535, EC 2.3.1.85). Catalysed by fatty acid synthase, animal type: 132740144, 132757623.
Step 16: trans-Dec-2-enoyl-[acp] => Decanoyl-[acp]. Decanoyl-[acp] + NADP+ <=> trans-Dec-2-enoyl-[acp] + NADPH + H+ (R04962, EC 2.3.1.85, 1.3.1.-). Catalysed by fatty acid synthase, animal type: 132740144, 132757623; mitochondrial enoyl-[acyl-carrier protein] reductase / trans-2-enoyl-CoA reductase: 132753799.
Step 17: Decanoyl-[acp] + Malonyl-[acyl-carrier protein] => 3-Oxododecanoyl-[acp]. Decanoyl-[acp] + Malonyl-[acyl-carrier protein] <=> 3-Oxododecanoyl-[acp] + CO2 + Acyl-carrier protein (R04963, EC 2.3.1.179, 2.3.1.85). Catalysed by fatty acid synthase, animal type: 132740144, 132757623; 3-oxoacyl-[acyl-carrier-protein] synthase II: 132760545.
Step 18: 3-Oxododecanoyl-[acp] => (3R)-3-Hydroxydodecanoyl-[acyl-carrier protein]. (3R)-3-Hydroxydodecanoyl-[acyl-carrier protein] + NADP+ <=> 3-Oxododecanoyl-[acp] + NADPH + H+ (R04964, EC 2.3.1.85). Catalysed by fatty acid synthase, animal type: 132740144, 132757623.
Step 19: (3R)-3-Hydroxydodecanoyl-[acyl-carrier protein] => trans-Dodec-2-enoyl-[acp]. (3R)-3-Hydroxydodecanoyl-[acyl-carrier protein] <=> trans-Dodec-2-enoyl-[acp] + H2O (R04965, EC 2.3.1.85). Catalysed by fatty acid synthase, animal type: 132740144, 132757623.
Step 20: trans-Dodec-2-enoyl-[acp] => Dodecanoyl-[acyl-carrier protein]. Dodecanoyl-[acyl-carrier protein] + NADP+ <=> trans-Dodec-2-enoyl-[acp] + NADPH + H+ (R04725, EC 2.3.1.85, 1.3.1.-). Catalysed by fatty acid synthase, animal type: 132740144, 132757623; mitochondrial enoyl-[acyl-carrier protein] reductase / trans-2-enoyl-CoA reductase: 132753799.
Step 21: Dodecanoyl-[acyl-carrier protein] + Malonyl-[acyl-carrier protein] => 3-Oxotetradecanoyl-[acp]. Dodecanoyl-[acyl-carrier protein] + Malonyl-[acyl-carrier protein] <=> 3-Oxotetradecanoyl-[acp] + CO2 + Acyl-carrier protein (R04726, EC 2.3.1.179, 2.3.1.85). Catalysed by fatty acid synthase, animal type: 132740144, 132757623; 3-oxoacyl-[acyl-carrier-protein] synthase II: 132760545.
Step 22: 3-Oxotetradecanoyl-[acp] => (3R)-3-Hydroxytetradecanoyl-[acyl-carrier protein]. (3R)-3-Hydroxytetradecanoyl-[acyl-carrier protein] + NADP+ <=> 3-Oxotetradecanoyl-[acp] + NADPH + H+ (R04566, EC 2.3.1.85). Catalysed by fatty acid synthase, animal type: 132740144, 132757623.
Step 23: (3R)-3-Hydroxytetradecanoyl-[acyl-carrier protein] => trans-Tetradec-2-enoyl-[acp]. (3R)-3-Hydroxytetradecanoyl-[acyl-carrier protein] <=> trans-Tetradec-2-enoyl-[acp] + H2O (R04568, EC 2.3.1.85). Catalysed by fatty acid synthase, animal type: 132740144, 132757623.
Step 24: trans-Tetradec-2-enoyl-[acp] => Tetradecanoyl-[acp]. Tetradecanoyl-[acp] + NADP+ <=> trans-Tetradec-2-enoyl-[acp] + NADPH + H+ (R04967, EC 2.3.1.85, 1.3.1.-). Catalysed by fatty acid synthase, animal type: 132740144, 132757623; mitochondrial enoyl-[acyl-carrier protein] reductase / trans-2-enoyl-CoA reductase: 132753799.
Step 25: Tetradecanoyl-[acp] + Malonyl-[acyl-carrier protein] => 3-Oxohexadecanoyl-[acp]. Tetradecanoyl-[acp] + Malonyl-[acyl-carrier protein] <=> 3-Oxohexadecanoyl-[acp] + CO2 + Acyl-carrier protein (R04968, EC 2.3.1.179, 2.3.1.85). Catalysed by fatty acid synthase, animal type: 132740144, 132757623; 3-oxoacyl-[acyl-carrier-protein] synthase II: 132760545.
Step 26: 3-Oxohexadecanoyl-[acp] => (3R)-3-Hydroxypalmitoyl-[acyl-carrier protein]. (3R)-3-Hydroxypalmitoyl-[acyl-carrier protein] + NADP+ <=> 3-Oxohexadecanoyl-[acp] + NADPH + H+ (R04543, EC 2.3.1.85). Catalysed by fatty acid synthase, animal type: 132740144, 132757623.
Step 27: (3R)-3-Hydroxypalmitoyl-[acyl-carrier protein] => trans-Hexadec-2-enoyl-[acp]. (3R)-3-Hydroxypalmitoyl-[acyl-carrier protein] <=> trans-Hexadec-2-enoyl-[acp] + H2O (R04544, EC 2.3.1.85). Catalysed by fatty acid synthase, animal type: 132740144, 132757623.
Step 28: trans-Hexadec-2-enoyl-[acp] => Hexadecanoyl-[acp]. Hexadecanoyl-[acp] + NADP+ <=> trans-Hexadec-2-enoyl-[acp] + NADPH + H+ (R04970, EC 2.3.1.85, 1.3.1.-). Catalysed by fatty acid synthase, animal type: 132740144, 132757623; mitochondrial enoyl-[acyl-carrier protein] reductase / trans-2-enoyl-CoA reductase: 132753799.

Reaction sequence 2:
Step 1: Palmitoyl-CoA => trans-Hexadec-2-enoyl-CoA. Palmitoyl-CoA + FAD <=> trans-Hexadec-2-enoyl-CoA + FADH2 (R01279, EC 1.3.3.6, 1.3.8.7, 1.3.8.8, 1.3.8.9). Catalysed by acyl-CoA oxidase: 132720360, 132721384, 132722212, 132734147, 132756802, 132760661; acyl-CoA dehydrogenase: 132757451; long-chain-acyl-CoA dehydrogenase: 132748953; very long chain acyl-CoA dehydrogenase: 132750528.
Step 2: trans-Hexadec-2-enoyl-CoA <=> (S)-3-Hydroxyhexadecanoyl-CoA. (S)-3-Hydroxyhexadecanoyl-CoA <=> trans-Hexadec-2-enoyl-CoA + H2O (R04738, EC 4.2.1.17). Catalysed by enoyl-CoA hydratase: 132719617; enoyl-CoA hydratase / 3-hydroxyacyl-CoA dehydrogenase / 3,2-trans-enoyl-CoA isomerase: 132751977; enoyl-CoA hydratase / long-chain 3-hydroxyacyl-CoA dehydrogenase: 132717855.
Step 3: (S)-3-Hydroxyhexadecanoyl-CoA <=> 3-Oxopalmitoyl-CoA. (S)-3-Hydroxyhexadecanoyl-CoA + NAD+ <=> 3-Oxopalmitoyl-CoA + NADH + H+ (R04737, EC 1.1.1.211, 1.1.1.35). Catalysed by 3-hydroxyacyl-CoA dehydrogenase: 132747108; enoyl-CoA hydratase / 3-hydroxyacyl-CoA dehydrogenase / 3,2-trans-enoyl-CoA isomerase: 132751977; enoyl-CoA hydratase / long-chain 3-hydroxyacyl-CoA dehydrogenase: 132717855.
Step 4: 3-Oxopalmitoyl-CoA <=> Tetradecanoyl-CoA + Acetyl-CoA. Tetradecanoyl-CoA + Acetyl-CoA <=> CoA + 3-Oxopalmitoyl-CoA (R03991, EC 2.3.1.16). Catalysed by acetyl-CoA acyltransferase 2: 132753139, 132754707; acetyl-CoA acyltransferase: 132717857; acetyl-CoA acyltransferase 1: 132720965.
Step 5: Tetradecanoyl-CoA => trans-Tetradec-2-enoyl-CoA. Tetradecanoyl-CoA + FAD <=> trans-Tetradec-2-enoyl-CoA + FADH2 (R03990, EC 1.3.3.6, 1.3.8.7, 1.3.8.8, 1.3.8.9). Catalysed by acyl-CoA oxidase: 132720360, 132721384, 132722212, 132734147, 132756802, 132760661; acyl-CoA dehydrogenase: 132757451; long-chain-acyl-CoA dehydrogenase: 132748953; very long chain acyl-CoA dehydrogenase: 132750528.
Step 6: trans-Tetradec-2-enoyl-CoA <=> (S)-3-Hydroxytetradecanoyl-CoA. (S)-3-Hydroxytetradecanoyl-CoA <=> trans-Tetradec-2-enoyl-CoA + H2O (R04740, EC 4.2.1.17). Catalysed by enoyl-CoA hydratase: 132719617; enoyl-CoA hydratase / 3-hydroxyacyl-CoA dehydrogenase / 3,2-trans-enoyl-CoA isomerase: 132751977; enoyl-CoA hydratase / long-chain 3-hydroxyacyl-CoA dehydrogenase: 132717855.
Step 7: (S)-3-Hydroxytetradecanoyl-CoA <=> 3-Oxotetradecanoyl-CoA. (S)-3-Hydroxytetradecanoyl-CoA + NAD+ <=> 3-Oxotetradecanoyl-CoA + NADH (R04739, EC 1.1.1.211, 1.1.1.35). Catalysed by 3-hydroxyacyl-CoA dehydrogenase: 132747108; enoyl-CoA hydratase / 3-hydroxyacyl-CoA dehydrogenase / 3,2-trans-enoyl-CoA isomerase: 132751977; enoyl-CoA hydratase / long-chain 3-hydroxyacyl-CoA dehydrogenase: 132717855.
Step 8: 3-Oxotetradecanoyl-CoA <=> Lauroyl-CoA + Acetyl-CoA. Lauroyl-CoA + Acetyl-CoA <=> CoA + 3-Oxotetradecanoyl-CoA (R03858, EC 2.3.1.16). Catalysed by acetyl-CoA acyltransferase 2: 132753139, 132754707; acetyl-CoA acyltransferase: 132717857; acetyl-CoA acyltransferase 1: 132720965.
Step 9: Lauroyl-CoA => 2-trans-Dodecenoyl-CoA. Lauroyl-CoA + FAD <=> 2-trans-Dodecenoyl-CoA + FADH2 (R03857, EC 1.3.3.6, 1.3.8.7, 1.3.8.8). Catalysed by acyl-CoA oxidase: 132720360, 132721384, 132722212, 132734147, 132756802, 132760661; acyl-CoA dehydrogenase: 132757451; long-chain-acyl-CoA dehydrogenase: 132748953.
Step 10: 2-trans-Dodecenoyl-CoA <=> (S)-3-Hydroxydodecanoyl-CoA. (S)-3-Hydroxydodecanoyl-CoA <=> 2-trans-Dodecenoyl-CoA + H2O (R04170, EC 4.2.1.17). Catalysed by enoyl-CoA hydratase: 132719617; enoyl-CoA hydratase / 3-hydroxyacyl-CoA dehydrogenase / 3,2-trans-enoyl-CoA isomerase: 132751977; enoyl-CoA hydratase / long-chain 3-hydroxyacyl-CoA dehydrogenase: 132717855.
Step 11: (S)-3-Hydroxydodecanoyl-CoA <=> 3-Oxododecanoyl-CoA. (S)-3-Hydroxydodecanoyl-CoA + NAD+ <=> 3-Oxododecanoyl-CoA + NADH + H+ (R04741, EC 1.1.1.211, 1.1.1.35). Catalysed by 3-hydroxyacyl-CoA dehydrogenase: 132747108; enoyl-CoA hydratase / 3-hydroxyacyl-CoA dehydrogenase / 3,2-trans-enoyl-CoA isomerase: 132751977; enoyl-CoA hydratase / long-chain 3-hydroxyacyl-CoA dehydrogenase: 132717855.
Step 12: 3-Oxododecanoyl-CoA <=> Decanoyl-CoA + Acetyl-CoA. Decanoyl-CoA + Acetyl-CoA <=> CoA + 3-Oxododecanoyl-CoA (R04742, EC 2.3.1.16). Catalysed by acetyl-CoA acyltransferase 2: 132753139, 132754707; acetyl-CoA acyltransferase: 132717857; acetyl-CoA acyltransferase 1: 132720965.
Step 13: Decanoyl-CoA => trans-Dec-2-enoyl-CoA. Decanoyl-CoA + FAD <=> trans-Dec-2-enoyl-CoA + FADH2 (R04754, EC 1.3.3.6, 1.3.8.7, 1.3.8.8). Catalysed by acyl-CoA oxidase: 132720360, 132721384, 132722212, 132734147, 132756802, 132760661; acyl-CoA dehydrogenase: 132757451; long-chain-acyl-CoA dehydrogenase: 132748953.
Step 14: trans-Dec-2-enoyl-CoA <=> (S)-Hydroxydecanoyl-CoA. (S)-Hydroxydecanoyl-CoA <=> trans-Dec-2-enoyl-CoA + H2O (R04744, EC 4.2.1.17). Catalysed by enoyl-CoA hydratase: 132719617; enoyl-CoA hydratase / 3-hydroxyacyl-CoA dehydrogenase / 3,2-trans-enoyl-CoA isomerase: 132751977; enoyl-CoA hydratase / long-chain 3-hydroxyacyl-CoA dehydrogenase: 132717855.
Step 15: (S)-Hydroxydecanoyl-CoA <=> 3-Oxodecanoyl-CoA. (S)-Hydroxydecanoyl-CoA + NAD+ <=> 3-Oxodecanoyl-CoA + NADH + H+ (R04743, EC 1.1.1.211, 1.1.1.35). Catalysed by 3-hydroxyacyl-CoA dehydrogenase: 132747108; enoyl-CoA hydratase / 3-hydroxyacyl-CoA dehydrogenase / 3,2-trans-enoyl-CoA isomerase: 132751977; enoyl-CoA hydratase / long-chain 3-hydroxyacyl-CoA dehydrogenase: 132717855.
Step 16: 3-Oxodecanoyl-CoA <=> Octanoyl-CoA + Acetyl-CoA. Octanoyl-CoA + Acetyl-CoA <=> CoA + 3-Oxodecanoyl-CoA (R03778, EC 2.3.1.16). Catalysed by acetyl-CoA acyltransferase 2: 132753139, 132754707; acetyl-CoA acyltransferase: 132717857; acetyl-CoA acyltransferase 1: 132720965.
Step 17: Octanoyl-CoA => trans-Oct-2-enoyl-CoA. Octanoyl-CoA + FAD <=> trans-Oct-2-enoyl-CoA + FADH2 (R03777, EC 1.3.3.6, 1.3.8.7, 1.3.8.8). Catalysed by acyl-CoA oxidase: 132720360, 132721384, 132722212, 132734147, 132756802, 132760661; acyl-CoA dehydrogenase: 132757451; long-chain-acyl-CoA dehydrogenase: 132748953.
Step 18: trans-Oct-2-enoyl-CoA <=> (S)-3-Hydroxyoctanoyl-CoA. (S)-3-Hydroxyoctanoyl-CoA <=> trans-Oct-2-enoyl-CoA + H2O (R04746, EC 4.2.1.17). Catalysed by enoyl-CoA hydratase: 132719617; enoyl-CoA hydratase / 3-hydroxyacyl-CoA dehydrogenase / 3,2-trans-enoyl-CoA isomerase: 132751977; enoyl-CoA hydratase / long-chain 3-hydroxyacyl-CoA dehydrogenase: 132717855.
Step 19: (S)-3-Hydroxyoctanoyl-CoA <=> 3-Oxooctanoyl-CoA. (S)-3-Hydroxyoctanoyl-CoA + NAD+ <=> 3-Oxooctanoyl-CoA + NADH + H+ (R04745, EC 1.1.1.211, 1.1.1.35). Catalysed by 3-hydroxyacyl-CoA dehydrogenase: 132747108; enoyl-CoA hydratase / 3-hydroxyacyl-CoA dehydrogenase / 3,2-trans-enoyl-CoA isomerase: 132751977; enoyl-CoA hydratase / long-chain 3-hydroxyacyl-CoA dehydrogenase: 132717855.
Step 20: 3-Oxooctanoyl-CoA <=> Hexanoyl-CoA + Acetyl-CoA. Hexanoyl-CoA + Acetyl-CoA <=> CoA + 3-Oxooctanoyl-CoA (R04747, EC 2.3.1.16). Catalysed by acetyl-CoA acyltransferase 2: 132753139, 132754707; acetyl-CoA acyltransferase: 132717857; acetyl-CoA acyltransferase 1: 132720965.
Step 21: Hexanoyl-CoA => trans-Hex-2-enoyl-CoA. Hexanoyl-CoA + FAD <=> trans-Hex-2-enoyl-CoA + FADH2 (R04751, EC 1.3.3.6, 1.3.8.1, 1.3.8.5, 1.3.8.7, 1.3.8.8). Catalysed by acyl-CoA oxidase: 132720360, 132721384, 132722212, 132734147, 132756802, 132760661; butyryl-CoA dehydrogenase: 132715791; acyl-CoA dehydrogenase: 132757451; long-chain-acyl-CoA dehydrogenase: 132748953; short-chain 2-methylacyl-CoA dehydrogenase: 132749219.
Step 22: trans-Hex-2-enoyl-CoA <=> (S)-Hydroxyhexanoyl-CoA. (S)-Hydroxyhexanoyl-CoA <=> trans-Hex-2-enoyl-CoA + H2O (R04749, EC 4.2.1.17). Catalysed by enoyl-CoA hydratase: 132719617; enoyl-CoA hydratase / 3-hydroxyacyl-CoA dehydrogenase / 3,2-trans-enoyl-CoA isomerase: 132751977; enoyl-CoA hydratase / long-chain 3-hydroxyacyl-CoA dehydrogenase: 132717855.
Step 23: (S)-Hydroxyhexanoyl-CoA <=> 3-Oxohexanoyl-CoA. (S)-Hydroxyhexanoyl-CoA + NAD+ <=> 3-Oxohexanoyl-CoA + NADH + H+ (R04748, EC 1.1.1.211, 1.1.1.35). Catalysed by 3-hydroxyacyl-CoA dehydrogenase: 132747108; enoyl-CoA hydratase / 3-hydroxyacyl-CoA dehydrogenase / 3,2-trans-enoyl-CoA isomerase: 132751977; enoyl-CoA hydratase / long-chain 3-hydroxyacyl-CoA dehydrogenase: 132717855.
Step 24: 3-Oxohexanoyl-CoA <=> Butanoyl-CoA + Acetyl-CoA. Acetyl-CoA + Butanoyl-CoA <=> CoA + 3-Oxohexanoyl-CoA (R01177, EC 2.3.1.16, 2.3.1.9). Catalysed by acetyl-CoA C-acetyltransferase: 132719071, 132756593; acetyl-CoA acyltransferase 2: 132753139, 132754707; acetyl-CoA acyltransferase: 132717857; acetyl-CoA acyltransferase 1: 132720965.

The pathway described above: Fatty acid metabolism - Ruditapes philippinarum (Manila clam)
KEGG pathway rphi01212
Class: Pathway map
